bh_ungapfilled_model (hariszaf/metabolic_toy_model): Valine, leucine and isoleucine biosynthesis
Organism: an organism or community that the file does not name
11 reactions and 15 genes.
The model file names no subsystems; reactions are grouped by the subsystem or pathway that their identifiers have in BiGG, VMH, KEGG or MetaCyc, so a group may be only a fragment of its pathway.

reaction | equation | compartment | EC | gene rule | PMID
rxn03435_c0: (R)-2,3-Dihydroxy-3-methylpentanoate:NADP+ oxidoreductase (isomerizing) | NADP + 2,3-Dihydroxy-3-methylvalerate <=> NADPH + H+ + (R)-3-Hydroxy-3-methyl-2-oxopentanoate | cytosol | 1.1.1.86 | fig.6666666.990220.peg.3324 | -
rxn00904_c0: L-Valine:pyruvate aminotransferase | Pyruvate + L-Valine <=> L-Alanine + 3-Methyl-2-oxobutanoate | cytosol | 2.6.1.66 | fig.6666666.990220.peg.1990 | -
rxn00902_c0: acetyl-CoA:3-methyl-2-oxobutanoate C-acetyltransferase (thioester-hydrolysing, carboxymethyl-forming) | H2O + Acetyl-CoA + 3-Methyl-2-oxobutanoate => CoA + H+ + 2-Isopropylmalate | cytosol | 2.3.3.13, 4.1.3.12 | fig.6666666.990220.peg.2411 | -
rxn02789_c0: 2-Isopropylmalate hydro-lyase | 2-Isopropylmalate <=> H2O + 2-Isopropylmaleate | cytosol | 4.2.1.33 | ((fig.6666666.990220.peg.2408 or fig.6666666.990220.peg.257) and (fig.6666666.990220.peg.256 or fig.6666666.990220.peg.2409)) or fig.6666666.990220.peg.256 or fig.6666666.990220.peg.2409 or fig.6666666.990220.peg.2408 or fig.6666666.990220.peg.257 | -
rxn02811_c0: 3-Isopropylmalate hydro-lyase | 3-Isopropylmalate <=> H2O + 2-Isopropylmaleate | cytosol | 4.2.1.33 | ((fig.6666666.990220.peg.2408 or fig.6666666.990220.peg.257) and (fig.6666666.990220.peg.256 or fig.6666666.990220.peg.2409)) or fig.6666666.990220.peg.256 or fig.6666666.990220.peg.2409 or fig.6666666.990220.peg.2408 or fig.6666666.990220.peg.257 | -
rxn03062_c0: 3-Isopropylmalate:NAD+ oxidoreductase | NAD + 3-Isopropylmalate <=> NADH + H+ + 2-isopropyl-3-oxosuccinate | cytosol | 1.1.1.85 | fig.6666666.990220.peg.2410 | -
rxn01208_c0: 2-Oxo-4-methyl-3-carboxypentanoate decarboxylation | H+ + 2-isopropyl-3-oxosuccinate => CO2 + 4MOP | cytosol | - | - | -
rxn03437_c0: (R)-2,3-Dihydroxy-3-methylpentanoate hydro-lyase | 2,3-Dihydroxy-3-methylvalerate => H2O + 3MOP | cytosol | 4.2.1.9 | fig.6666666.990220.peg.3329 | -
rxn00735_c0: (2R,3S)-3-methylmalate:NAD+ oxidoreductase | NADH + CO2 + 2-Oxobutyrate <=> NAD + D-erythro-3-Methylmalate | cytosol | 1.1.1.85 | fig.6666666.990220.peg.2410 | -
rxn03068_c0: (R)-2,3-Dihydroxy-3-methylbutanoate:NADP+ oxidoreductase (isomerizing) | NADP + 2,3-Dihydroxy-isovalerate <=> NADPH + H+ + 2-Oxo-3-hydroxyisovalerate | cytosol | 1.1.1.86 | fig.6666666.990220.peg.3324 | -
rxn08043_c0: pyruvate:2-oxobutanoate acetaldehydetransferase (decarboxylating) | Pyruvate + H+ + 2-Oxobutyrate => CO2 + 2-Aceto-2-hydroxybutanoate | cytosol | 2.2.1.6 | fig.6666666.990220.peg.3804 or fig.6666666.990220.peg.2414 or fig.6666666.990220.peg.3331 or fig.6666666.990220.peg.3805 or fig.6666666.990220.peg.2413 or fig.6666666.990220.peg.3332 | -

Genes: fig.6666666.990220.peg.2411, fig.6666666.990220.peg.3324, fig.6666666.990220.peg.1990, fig.6666666.990220.peg.2408, fig.6666666.990220.peg.257, fig.6666666.990220.peg.256, fig.6666666.990220.peg.2409, fig.6666666.990220.peg.2410, fig.6666666.990220.peg.3329, fig.6666666.990220.peg.3804, fig.6666666.990220.peg.2414, fig.6666666.990220.peg.3331, fig.6666666.990220.peg.3805, fig.6666666.990220.peg.2413, fig.6666666.990220.peg.3332